AGORA2 Campylobacter jejuni subsp jejuni 140 16: ROS detoxification
Organism: Campylobacter jejuni subsp jejuni 140 16
3 reactions and 9 genes.

reaction | equation | compartment | EC | gene rule | PMID
Superoxide Dismutase | 2 H+ + 2 superoxide -> Hydrogen peroxide + O2 | cytosol | 1.15.1.1 | WP_002851662.1 or CJE4_RS07045 | -
hydrogen peroxide reductase (thioredoxin) | Hydrogen peroxide + Reduced thioredoxin -> 2 H2O + Oxidized thioredoxin | cytosol | 1.11.1.7 | WP_002852711.1 or WP_002851267.1 or WP_002858112.1 or WP_002851157.1 or CJE4_RS07155 | -
Hydrogen-Peroxide:Hydrogen-Peroxide Oxidoreductase Ec:1.11.1.6 | 2 Hydrogen peroxide -> 2 H2O + O2 | cytosol | 1.11.1.6 | (WP_002868474.1 or CJE4_RS02230) or (CJE4_RS02230 or WP_002868474.1) | -